One subsystem of MAGs_co_8030 (ParkinsonLab/ChickenGIT_modeling), a genome-scale metabolic model of an organism or community that the file does not name: 3 reactions and 2 genes.

- Isopentenyldiphosphate <=> DMAPP in the cytosol. Isopentenyl-diphosphate delta3-delta2-isomerase (EC 5.3.3.2), encoded by MAGs_co_8030_fna11_1339_2274.
- 2 H+ + 2 NADPH + HMG-CoA => 2 NADP + CoA + Mevalonic acid in the cytosol. (R)-Mevalonate:NADP+ oxidoreductase (CoA acylating) (EC 1.1.1.34), encoded by MAGs_co_8030_fna61_6287_5157.
- Isopentenyl phosphate <=> DMAP in the cytosol. Isopentenyl phosphate isomerase (EC 5.3.3.2), encoded by MAGs_co_8030_fna11_1339_2274.

Genes: MAGs_co_8030_fna11_1339_2274, MAGs_co_8030_fna61_6287_5157

Subsystem: mevalonate pathway I